Phenylalanine, tyrosine and tryptophan biosynthesis in an organism or community that the file does not name
Subsystem of Prevotella_SEED_model (itsamit/BovineGut), a genome-scale metabolic model of an organism or community that the file does not name. It holds 20 reactions and 18 genes.
The model file names no subsystems; reactions are grouped by the subsystem or pathway that their identifiers have in BiGG, VMH, KEGG or MetaCyc, so a group may be only a fragment of its pathway.

reaction | equation | compartment | EC | gene rule | PMID
ATP:shikimate 3-phosphotransferase | ATP + Shikimate <-> ADP + H+ + 3-phosphoshikimate | cytosol_0 | 2.7.1.71 | fig|6666666.670881.peg.2744 | -
Phosphoenolpyruvate 3 phosphoshikimate 5 O 1 carboxyvinyl transferase | 3-phosphoshikimate + Phosphoenolpyruvate -> 5-O--1-Carboxyvinyl-3-phosphoshikimate + Phosphate | cytosol_0 | 2.5.1.19 | unknown gene | -
5 O 1 Carboxyvinyl 3 phosphoshikimate phosphate lyase chorismate forming | 5-O--1-Carboxyvinyl-3-phosphoshikimate -> Phosphate + Chorismate | cytosol_0 | 4.2.3.5 | fig|6666666.670881.peg.558 | -
Chorismate pyruvate-lyase (amino-accepting) | L-Glutamine + Chorismate -> Pyruvate + L-Glutamate + H+ + Anthranilate | cytosol_0 | 4.1.3.27 | fig|6666666.670881.peg.1530 and fig|6666666.670881.peg.1531 | -
N 5 Phospho D ribosylanthranilate pyrophosphate phosphoribosyl transferase | Anthranilate + PRPP -> PPi + H+ + N-5-phosphoribosyl-anthranilate | cytosol_0 | 2.4.2.18 | fig|6666666.670881.peg.1532 | -
N-(5-Phospho-beta-D-ribosyl)anthranilate ketol-isomerase | N-5-phosphoribosyl-anthranilate <-> 1-(2-carboxyphenylamino)-1-deoxyribulose 5-phosphate | cytosol_0 | 5.3.1.24 | fig|6666666.670881.peg.1534 | -
1 2 Carboxyphenylamino 1 deoxy D ribulose 5 phosphate carboxy lyasecyclizing | H+ + 1-(2-carboxyphenylamino)-1-deoxyribulose 5-phosphate -> H2O + CO2 + Indoleglycerol phosphate | cytosol_0 | 4.1.1.48 | fig|6666666.670881.peg.1533 | -
1S 2R 1 C indol 3 ylglycerol 3 phosphate D glyceraldehyde 3 phosphate lyase | Indoleglycerol phosphate <-> Glyceraldehyde3-phosphate + indol | cytosol_0 | 4.1.2.8, 4.2.1.20 | fig|6666666.670881.peg.1529 and fig|6666666.670881.peg.1535 | -
L serine hydro lyase adding indole L tryptophan forming | L-Serine + indol -> H2O + L-Tryptophan | cytosol_0 | 4.2.1.122, 4.2.1.20 | fig|6666666.670881.peg.1535 and fig|6666666.670881.peg.1529 | -
chorismate pyruvate lyase amino accepting anthranilate forming | NH3 + Chorismate -> H2O + Pyruvate + H+ + Anthranilate | cytosol_0 | 4.1.3.27 | fig|6666666.670881.peg.1531 and fig|6666666.670881.peg.1530 | -
Chorismate pyruvatemutase | Chorismate -> Prephenate | cytosol_0 | 5.4.99.5 | unknown gene | -
Prephenate:NAD+ oxidoreductase(decarboxylating) | NAD + Prephenate -> NADH + CO2 + p-hydroxyphenylpyruvate | cytosol_0 | 1.3.1.12 | fig|6666666.670881.peg.1237 | -
Prephenate:NADP+ oxidoreductase(decarboxylating) | NADP + Prephenate -> NADPH + CO2 + p-hydroxyphenylpyruvate | cytosol_0 | 1.3.1.13 | fig|6666666.670881.peg.1237 | -
prephenate hydro lyase decarboxylating phenylpyruvate forming | H+ + Prephenate -> H2O + CO2 + Phenylpyruvate | cytosol_0 | 4.2.1.51, 4.2.1.91 | fig|6666666.670881.peg.286 or fig|6666666.670881.peg.1240 | -
L arogenate 2 oxoglutarate aminotransferase | Oxaloacetate + Pretyrosine <-> L-Aspartate + Prephenate | cytosol_0 | 2.6.1.57, 2.6.1.78 | fig|6666666.670881.peg.1239 or fig|6666666.670881.peg.3043 | -
Shikimate NADP plus 3 oxidoreductase | NADP + Shikimate <-> NADPH + H+ + 3-Dehydroshikimate | cytosol_0 | 1.1.1.25, 1.1.1.282 | fig|6666666.670881.peg.748 | -
L arogenate hydro lyase decarboxylating L phenylalanine forming | H+ + Pretyrosine -> H2O + CO2 + L-Phenylalanine | cytosol_0 | 4.2.1.51, 4.2.1.91 | fig|6666666.670881.peg.286 | -
Phosphoenolpyruvate D erythrose 4 phosphate C 1 carboxyvinyltransferase phosphate hydrolysing 2 carboxy 2 oxoethyl forming | H2O + Phosphoenolpyruvate + D-Erythrose4-phosphate -> Phosphate + DAHP | cytosol_0 | 2.5.1.54, 4.1.2.15 | unknown gene and fig|6666666.670881.peg.1238 and unknown gene | -
2 Dehydro 3 deoxy D arabino heptonate 7 phosphate phosphate lyase cyclyzing | DAHP -> Phosphate + 5-Dehydroquinate | cytosol_0 | 4.2.3.4 | fig|6666666.670881.peg.1771 | -
3-Dehydroquinate hydro-lyase | 5-Dehydroquinate -> H2O + 3-Dehydroshikimate | cytosol_0 | 4.2.1.10 | fig|6666666.670881.peg.2399 | -